A KEGG organism pathway
Organism: Halobacterium salinarum R1 (Prokaryotes > Archaea > Methanobacteriota > Halobacterium)
Projected from a reference pathway through KEGG orthologs, so not all of it need apply to this organism.

Reactions
- (3S)-3-Hydroxyadipyl-CoA => 3-Oxoadipyl-CoA. (3S)-3-Hydroxyadipyl-CoA + NAD+ <=> 3-Oxoadipyl-CoA + NADH + H+ (R06941, EC 1.1.1.157). Catalysed by 3-hydroxybutyryl-CoA dehydrogenase: hbd1 (OE_2015R).
- Phenylpyruvate <=> L-Phenylalanine. L-Phenylalanine + 2-Oxoglutarate <=> Phenylpyruvate + L-Glutamate (R00694, EC 2.6.1.1, 2.6.1.9). Catalysed by aspartate aminotransferase: aspC1 (OE_1755F), aspC2 (OE_1944R); histidinol-phosphate aminotransferase: hisC (OE_2507R).
- L-Phenylalanine => 2-Phenylacetamide. L-Phenylalanine + Oxygen <=> 2-Phenylacetamide + CO2 (R00698, EC 1.11.1.21). Catalysed by catalase-peroxidase: katG (OE_5186R).

Name of this pathway: Phenylalanine metabolism - Halobacterium salinarum R1
KEGG pathway hsl00360
Class: Metabolism > Amino acid metabolism
